EMBL GEMs Butyrivibrio hungatei MB2003: Glycolysis / Gluconeogenesis
Organism: Butyrivibrio hungatei MB2003
19 reactions and 27 genes.
The model file names no subsystems; reactions are grouped by the subsystem or pathway that their identifiers have in BiGG, VMH, KEGG or MetaCyc, so a group may be only a fragment of its pathway.

1. Alcohol dehydrogenase (ethanol, NADP) (ALCD2y), EC 1.1.1.1, 1.1.1.184, 1.1.1.2
   Ethanol + NADP+ <=> Acetaldehyde + H+ + NADPH  (cytosol)
   Genes: WP_071175121.1

2. Glucose 6 phosphate isomerase (G6PI3), EC 5.3.1.9
   Beta D glucose 6 phosphate <=> D-Fructose 6-phosphate  (cytosol)
   Genes: WP_071174891.1

3. Phosphofructokinase (PFK), EC 2.7.1.11
   ATP + D-Fructose 6-phosphate => ADP + D-Fructose 1,6-bisphosphate + H+  (cytosol)
   Genes: WP_071175055.1 or WP_071176310.1 or WP_071177176.1

4. Fructose-bisphosphate aldolase (FBA), EC 4.1.2.13
   D-Fructose 1,6-bisphosphate <=> Dihydroxyacetone phosphate + Glyceraldehyde 3-phosphate  (cytosol)
   Genes: WP_071177306.1

5. Triose-phosphate isomerase (TPI), EC 5.3.1.1
   Dihydroxyacetone phosphate <=> Glyceraldehyde 3-phosphate  (cytosol)
   Genes: WP_071176541.1

6. Glyceraldehyde-3-phosphate dehydrogenase (GAPD), EC 1.2.1.59
   Glyceraldehyde 3-phosphate + NAD+ + Phosphate <=> 3-Phospho-D-glyceroyl phosphate + H+ + NADH  (cytosol)
   Genes: WP_026652051.1

7. Phosphoglycerate kinase (PGK), EC 2.7.2.3
   3-Phospho-D-glycerate + ATP <=> 3-Phospho-D-glyceroyl phosphate + ADP  (cytosol)
   Genes: WP_071176542.1

8. Glucose-6-phosphate isomerase (PGI), EC 5.3.1.9
   D-Glucose 6-phosphate <=> D-Fructose 6-phosphate  (cytosol)
   Genes: WP_071174891.1

9. L-lactate dehydrogenase (LDH_L), EC 1.1.1.27
   L-Lactate + NAD+ <=> H+ + NADH + Pyruvate  (cytosol)
   Genes: WP_071175176.1

10. Phosphoglycerate mutase (PGM), EC 5.4.2.12
   D-Glycerate 2-phosphate <=> 3-Phospho-D-glycerate  (cytosol)
   Genes: WP_071175731.1 or WP_071176218.1 or WP_071176475.1 or WP_071176628.1

11. Pyruvate kinase (PYK), EC 2.7.1.40
   ADP + H+ + Phosphoenolpyruvate => ATP + Pyruvate  (cytosol)
   Genes: WP_071174930.1

12. Glucose-6-phosphate phosphatase (G6PP), EC 3.1.3.9
   D-Glucose 6-phosphate + H2O => D-Glucose + Phosphate  (cytosol)
   Genes: WP_071176888.1

13. Hexokinase (D-glucose:ATP) (HEX1), EC 2.7.1.2
   ATP + D-Glucose => ADP + D-Glucose 6-phosphate + H+  (cytosol)
   Genes: WP_071174944.1 or WP_071174965.1

14. 1,4-alpha-glucan branching enzyme (glycogen -> bglycogen) (GLBRAN2), EC 2.4.1.18
   Glycogen => Branching glycogen  (cytosol)
   Genes: WP_083385594.1

15. Glycogen phosphorylase (GLCP2), EC 2.4.1.1
   Branching glycogen + Phosphate => D-Glucose 1-phosphate  (cytosol)
   Genes: WP_071177280.1 or WP_071177423.1

16. Glucose-1-phosphate adenylyltransferase (GLGC), EC 2.7.7.27
   ATP + D-Glucose 1-phosphate + H+ => ADPglucose + Diphosphate  (cytosol)
   Genes: WP_071175726.1 or WP_071177132.1 or WP_071177133.1

17. Glycogen synthase (ADPGlc) (GLCS1), EC 2.4.1.21
   ADPglucose => ADP + Glycogen + H+  (cytosol)
   Genes: WP_071175247.1 or WP_071175921.1

18. Glycogen phosphorylase (GLCP)
   Glycogen + Phosphate => D-Glucose 1-phosphate  (cytosol)
   Genes: WP_071177280.1 or WP_071177423.1 or WP_083385594.1

19. Glycogen debranching enzyme (bglycogen -> glycogen) (GLDBRAN2), EC 2.4.1.18
   Branching glycogen => Glycogen  (cytosol)
   Genes: WP_071176047.1